# Phospholipid Biosynthesis CL(14:1(11Z)/16:1(9Z)/20:1(11Z)/22:1(11Z)) (PW759482)

Organism: Escherichia coli
Category: Metabolic

## Summary
Phospholipids are membrane components in E. coli. The major phospholipids of E. coli are phosphatidylethanolamine, phosphatidylglycerol and cardiolipin. All phospholipids contain sn-glycerol-3-phosphate esterified with fatty acids at the sn-1 and sn-2 positions. The reaction starts from a glycerone phosphate (dihydroxyacetone phosphate) produced in glycolysis. The glycerone phosphate is transformed to a sn-glycerol 3-phosphate (glycerol 3 phosphate) by NADPH driven glycerol-3-phosphate dehydrogenase. Sn-glycerol 3-phosphate is transformed to a 1-acyl-sn-glycerol 3-phosphate(1-oleyl-2-lyso-phosphatidate , 1-palmitoylglycerol 3-phosphate , 1-stearoyl-sn-glycerol 3-phosphate). This can be achieve by a sn-glycerol-3-phosphate 1-0-acyltransferase that interacts either with a long-chain acyl-CoA or with an acyl-[acp]. The 1-acyl-sn-glycerol 3-phosphate is transformed into a 1,2-diacyl-sn-glycerol 3-phosphate through a 1-acylglycerol-3-phosphate O-acyltransferase. This compound is then converted into a CPD-diacylglycerol through a CTP (phosphatidate cytididyltransferase. CPD-diacylglycerol can be transformed either to a L-1-phosphatidylserine or a L-1-phosphatidylglycerol-phosphate through a phosphatidylserine synthase or a phosphatidylglycerophosphate synthase respectively. The L-1-phosphatidylserine transforms into L-1-phosphatidylethanolamine through a phosphatidylserine decarboxylase, o the other hand L-1-phosphatidylglycerol-phosphate gets transformed into a L-1-phosphatidyl-glycerol through a phosphatidylglycerophosphatase. These 2 products combines produce a cardiolipin and a ethanolamine. The L-1 phosphatidyl-glycerol can also interact with cardiolipin synthase resulting in a glycerol and a cardiolipin.

## References
PMID 26443744